One subsystem of AGORA2 Salmonella enterica subsp enterica serovar Enteritidis str 640631, a genome-scale metabolic model of Salmonella enterica subsp enterica serovar Enteritidis str 640631, version 2.01: 131 reactions and 11 genes.

1. 2-methylpropionyl-ACPmalonyl-[acyl-carrier-protein] C-acyltransferase (decarboxylating), EC 2.3.1.41
   2-methylpropionyl-ACP,isobutyryl-ACP + H+ + Malonyl-[acyl-carrier protein] => 4-methyl-3-oxo-pentanoyl-ACP + acyl carrier protein + CO2  (cytosol)
   Genes: SEEE0631_RS30135 and SEEE0631_RS30115

2. 4-methyl-3-oxo-pentanoyl-ACPNADP+ oxidoreductase, EC 1.1.1.100
   4-methyl-3-oxo-pentanoyl-ACP + H+ + NADPH <=> 4-methyl-3-hydroxy-pentanoyl-ACP + NADP+  (cytosol)
   Genes: SEEE0631_RS30125

3. 3-methylbutanoyl-ACPmalonyl-[acyl-carrier-protein] C-acyltransferase (decarboxylating), EC 2.3.1.41
   3-methylbutanoyl-ACP,isovaleryl-ACP + H+ + Malonyl-[acyl-carrier protein] => 5-methyl-3-oxo-hexanoyl-ACP + acyl carrier protein + CO2  (cytosol)
   Genes: SEEE0631_RS30135 and SEEE0631_RS30115

4. 5-methyl-3-oxo-hexanoyl-ACPNADP+ oxidoreductase, EC 1.1.1.100
   5-methyl-3-oxo-hexanoyl-ACP + H+ + NADPH <=> 5-methyl-3-hydroxy-hexanoyl-ACP + NADP+  (cytosol)
   Genes: SEEE0631_RS30125

5. 5-methyl-3-hydroxy-hexanoyl-ACP hydro-lyase, EC 4.2.1.59
   5-methyl-3-hydroxy-hexanoyl-ACP => 5-methyl-trans-hex-2-enoyl-ACP + H2O  (cytosol)

6. 5-methyl-trans-hex-2-enoyl-ACPNAD+ oxidoreductase (A-specific), EC 1.3.1.9
   5-methyl-trans-hex-2-enoyl-ACP + H+ + NADH => 5-methyl-hexanoyl-ACP + NAD+  (cytosol)
   Genes: SEEE0631_RS36110

7. 5-methyl-hexanoyl-ACPmalonyl-[acyl-carrier-protein] C-acyltransferase (decarboxylating), EC 2.3.1.41
   5-methyl-hexanoyl-ACP + H+ + Malonyl-[acyl-carrier protein] => 7-methyl-3-oxo-octanoyl-ACP + acyl carrier protein + CO2  (cytosol)
   Genes: SEEE0631_RS30115 and SEEE0631_RS30135

8. 7-methyl-3-oxo-octanoyl-ACPNADP+ oxidoreductase, EC 1.1.1.100
   7-methyl-3-oxo-octanoyl-ACP + H+ + NADPH <=> 7-methyl-3-hydroxy-octanoyl-ACP + NADP+  (cytosol)
   Genes: SEEE0631_RS30125

9. 7-methyl-3-hydroxy-octanoyl-ACP hydro-lyase, EC 4.2.1.59
   7-methyl-3-hydroxy-octanoyl-ACP => 7-methyl-trans-oct-2-enoyl-ACP + H2O  (cytosol)

10. 7-methyl-trans-oct-2-enoyl-ACPNAD+ oxidoreductase (A-specific), EC 1.3.1.9
   7-methyl-trans-oct-2-enoyl-ACP + H+ + NADH => 7-methyl-octanoyl-ACP + NAD+  (cytosol)
   Genes: SEEE0631_RS36110

11. 7-methyl-octanoyl-ACPmalonyl-[acyl-carrier-protein] C-acyltransferase (decarboxylating), EC 2.3.1.41
   7-methyl-octanoyl-ACP + H+ + Malonyl-[acyl-carrier protein] => 9-methyl-3-oxo-decanoyl-ACP + acyl carrier protein + CO2  (cytosol)
   Genes: SEEE0631_RS30115 and SEEE0631_RS30135

12. 9-methyl-3-oxo-decanoyl-ACPNADP+ oxidoreductase, EC 1.1.1.100
   9-methyl-3-oxo-decanoyl-ACP + H+ + NADPH <=> 9-methyl-3-hydroxy-decanoyl-ACP + NADP+  (cytosol)
   Genes: SEEE0631_RS30125

13. 9-methyl-3-hydroxy-decanoyl-ACP hydro-lyase, EC 4.2.1.59
   9-methyl-3-hydroxy-decanoyl-ACP => 9-methyl-trans-dec-2-enoyl-ACP + H2O  (cytosol)

14. 9-methyl-trans-dec-2-enoyl-ACPNAD+ oxidoreductase (A-specific), EC 1.3.1.9
   9-methyl-trans-dec-2-enoyl-ACP + H+ + NADH => 9-methyl-decanoyl-ACP + NAD+  (cytosol)
   Genes: SEEE0631_RS36110

15. 9-methyl-decanoyl-ACPmalonyl-[acyl-carrier-protein] C-acyltransferase (decarboxylating), EC 2.3.1.41
   9-methyl-decanoyl-ACP + H+ + Malonyl-[acyl-carrier protein] => 11-methyl-3-oxo-dodecanoyl-ACP + acyl carrier protein + CO2  (cytosol)
   Genes: SEEE0631_RS30135 and SEEE0631_RS30115

16. 11-methyl-3-oxo-dodecanoyl-ACPNADP+ oxidoreductase, EC 1.1.1.100
   11-methyl-3-oxo-dodecanoyl-ACP + H+ + NADPH <=> 11-methyl-3-hydroxy-dodecanoyl-ACP + NADP+  (cytosol)
   Genes: SEEE0631_RS30125

17. 11-methyl-3-hydroxy-dodecanoyl-ACP hydro-lyase, EC 4.2.1.59
   11-methyl-3-hydroxy-dodecanoyl-ACP => 11-methyl-trans-dodec-2-enoyl-ACP + H2O  (cytosol)

18. 11-methyl-trans-dodec-2-enoyl-ACPNAD+ oxidoreductase (A-specific), EC 1.3.1.9
   11-methyl-trans-dodec-2-enoyl-ACP + H+ + NADH => 11-methyl-dodecanoyl-ACP + NAD+  (cytosol)
   Genes: SEEE0631_RS36110

19. 11-methyl-dodecanoyl-ACPmalonyl-[acyl-carrier-protein] C-acyltransferase (decarboxylating), EC 2.3.1.41
   11-methyl-dodecanoyl-ACP + H+ + Malonyl-[acyl-carrier protein] => 13-methyl-3-oxo-tetra-decanoyl-ACP + acyl carrier protein + CO2  (cytosol)
   Genes: SEEE0631_RS30135 and SEEE0631_RS30115

20. 13-methyl-3-oxo-tetra-decanoyl-ACPNADP+ oxidoreductase, EC 1.1.1.100
   13-methyl-3-oxo-tetra-decanoyl-ACP + H+ + NADPH <=> 13-methyl-3-hydroxy-tetra-decanoyl-ACP + NADP+  (cytosol)
   Genes: SEEE0631_RS30125

21. 13-methyl-3-hydroxy-tetra-decanoyl-ACP hydro-lyase, EC 4.2.1.59
   13-methyl-3-hydroxy-tetra-decanoyl-ACP => 13-methyl-trans-tetra-dec-2-enoyl-ACP + H2O  (cytosol)

22. 13-methyl-trans-tetra-dec-2-enoyl-ACPNAD+ oxidoreductase (A-specific), EC 1.3.1.9
   13-methyl-trans-tetra-dec-2-enoyl-ACP + H+ + NADH => 13-methyl-tetra-decanoyl-ACP + NAD+  (cytosol)
   Genes: SEEE0631_RS36110

23. 13-methyl-tetra-decanoyl-ACPmalonyl-[acyl-carrier-protein] C-acyltransferase (decarboxylating), EC 2.3.1.41
   13-methyl-tetra-decanoyl-ACP + H+ + Malonyl-[acyl-carrier protein] => 15-methyl-3-oxo-hexa-decanoyl-ACP + acyl carrier protein + CO2  (cytosol)
   Genes: SEEE0631_RS30135 and SEEE0631_RS30115

24. 15-methyl-3-oxo-hexa-decanoyl-ACPNADP+ oxidoreductase, EC 1.1.1.100
   15-methyl-3-oxo-hexa-decanoyl-ACP + H+ + NADPH <=> 15-methyl-3-hydroxy-hexa-decanoyl-ACP + NADP+  (cytosol)
   Genes: SEEE0631_RS30125

25. 15-methyl-3-hydroxy-hexa-decanoyl-ACP hydro-lyase, EC 4.2.1.59
   15-methyl-3-hydroxy-hexa-decanoyl-ACP => 15-methyl-trans-hexa-dec-2-enoyl-ACP + H2O  (cytosol)

26. 15-methyl-trans-hexa-dec-2-enoyl-ACPNAD+ oxidoreductase (A-specific), EC 1.3.1.9
   15-methyl-trans-hexa-dec-2-enoyl-ACP + H+ + NADH => 15-methyl-hexa-decanoyl-ACP + NAD+  (cytosol)
   Genes: SEEE0631_RS36110

27. 4-methyl-3-oxo-hexanoyl-ACPmalonyl-[acyl-carrier-protein] C-acyltransferase (decarboxylating), EC 2.3.1.41
   2-methylbutanoyl-ACP,2-methylbutyryl-ACP + H+ + Malonyl-[acyl-carrier protein] => 4-methyl-3-oxo-hexanoyl-ACP + acyl carrier protein + CO2  (cytosol)
   Genes: SEEE0631_RS30135 and SEEE0631_RS30115

28. 4-methyl-3-oxo-hexanoyl-ACPNADP+ oxidoreductase, EC 1.1.1.100
   4-methyl-3-oxo-hexanoyl-ACP + H+ + NADPH <=> 4-methyl-3-hydroxy-hexanoyl-ACP + NADP+  (cytosol)
   Genes: SEEE0631_RS30125

29. 4-methyl-3-hydroxy-hexanoyl-ACP hydro-lyase, EC 4.2.1.59
   4-methyl-3-hydroxy-hexanoyl-ACP => 4-methyl-trans-hex-2-enoyl-ACP + H2O  (cytosol)

30. 4-methyl-trans-hex-2-enoyl-ACPNAD+ oxidoreductase (A-specific), EC 1.3.1.9
   4-methyl-trans-hex-2-enoyl-ACP + H+ + NADH => 4-methyl-hexanoyl-ACP + NAD+  (cytosol)
   Genes: SEEE0631_RS36110

31. 4-methyl-hexanoyl-ACPmalonyl-[acyl-carrier-protein] C-acyltransferase (decarboxylating), EC 2.3.1.41
   4-methyl-hexanoyl-ACP + H+ + Malonyl-[acyl-carrier protein] => 6-methyl-3-oxo-octanoyl-ACP + acyl carrier protein + CO2  (cytosol)
   Genes: SEEE0631_RS30135 and SEEE0631_RS30115

32. 6-methyl-3-oxo-octanoyl-ACPNADP+ oxidoreductase, EC 1.1.1.100
   6-methyl-3-oxo-octanoyl-ACP + H+ + NADPH <=> 6-methyl-3-hydroxy-octanoyl-ACP + NADP+  (cytosol)
   Genes: SEEE0631_RS30125

33. 6-methyl-3-hydroxy-octanoyl-ACP hydro-lyase, EC 4.2.1.59
   6-methyl-3-hydroxy-octanoyl-ACP => 6-methyl-trans-oct-2-enoyl-ACP + H2O  (cytosol)

34. 6-methyl-trans-oct-2-enoyl-ACPNAD+ oxidoreductase (A-specific), EC 1.3.1.9
   6-methyl-trans-oct-2-enoyl-ACP + H+ + NADH => 6-methyl-octanoyl-ACP + NAD+  (cytosol)
   Genes: SEEE0631_RS36110

35. 6-methyl-octanoyl-ACPmalonyl-[acyl-carrier-protein] C-acyltransferase (decarboxylating), EC 2.3.1.41
   6-methyl-octanoyl-ACP + H+ + Malonyl-[acyl-carrier protein] => 8-methyl-3-oxo-decanoyl-ACP + acyl carrier protein + CO2  (cytosol)
   Genes: SEEE0631_RS30135 and SEEE0631_RS30115

36. 8-methyl-3-oxo-decanoyl-ACPNADP+ oxidoreductase, EC 1.1.1.100
   8-methyl-3-oxo-decanoyl-ACP + H+ + NADPH <=> 8-methyl-3-hydroxy-decanoyl-ACP + NADP+  (cytosol)
   Genes: SEEE0631_RS30125

37. 8-methyl-3-hydroxy-decanoyl-ACP hydro-lyase, EC 4.2.1.59
   8-methyl-3-hydroxy-decanoyl-ACP => 8-methyl-trans-dec-2-enoyl-ACP + H2O  (cytosol)

38. 8-methyl-trans-dec-2-enoyl-ACPNAD+ oxidoreductase (A-specific), EC 1.3.1.9
   8-methyl-trans-dec-2-enoyl-ACP + H+ + NADH => 8-methyl-decanoyl-ACP + NAD+  (cytosol)
   Genes: SEEE0631_RS36110

39. 8-methyl-decanoyl-ACPmalonyl-[acyl-carrier-protein] C-acyltransferase (decarboxylating), EC 2.3.1.41
   8-methyl-decanoyl-ACP + H+ + Malonyl-[acyl-carrier protein] => 10-methyl-3-oxo-dodecanoyl-ACP + acyl carrier protein + CO2  (cytosol)
   Genes: SEEE0631_RS30135 and SEEE0631_RS30115

40. 10-methyl-3-oxo-dodecanoyl-ACPNADP+ oxidoreductase, EC 1.1.1.100
   10-methyl-3-oxo-dodecanoyl-ACP + H+ + NADPH <=> 10-methyl-3-hydroxy-dodecanoyl-ACP + NADP+  (cytosol)
   Genes: SEEE0631_RS30125

41. 10-methyl-3-hydroxy-dodecanoyl-ACP hydro-lyase, EC 4.2.1.59
   10-methyl-3-hydroxy-dodecanoyl-ACP => 10-methyl-trans-dodec-2-enoyl-ACP + H2O  (cytosol)

42. 10-methyl-trans-dodec-2-enoyl-ACPNAD+ oxidoreductase (A-specific), EC 1.3.1.9
   10-methyl-trans-dodec-2-enoyl-ACP + H+ + NADH => 10-methyl-dodecanoyl-ACP + NAD+  (cytosol)
   Genes: SEEE0631_RS36110

43. 10-methyl-dodecanoyl-ACPmalonyl-[acyl-carrier-protein] C-acyltransferase (decarboxylating), EC 2.3.1.41
   10-methyl-dodecanoyl-ACP + H+ + Malonyl-[acyl-carrier protein] => 12-methyl-3-oxo-tetra-decanoyl-ACP + acyl carrier protein + CO2  (cytosol)
   Genes: SEEE0631_RS30135 and SEEE0631_RS30115

44. 12-methyl-3-oxo-tetra-decanoyl-ACPNADP+ oxidoreductase, EC 1.1.1.100
   12-methyl-3-oxo-tetra-decanoyl-ACP + H+ + NADPH <=> 12-methyl-3-hydroxy-tetra-decanoyl-ACP + NADP+  (cytosol)
   Genes: SEEE0631_RS30125

45. 12-methyl-3-hydroxy-tetra-decanoyl-ACP hydro-lyase, EC 4.2.1.59
   12-methyl-3-hydroxy-tetra-decanoyl-ACP => 12-methyl-trans-tetra-dec-2-enoyl-ACP + H2O  (cytosol)

46. 12-methyl-trans-tetra-dec-2-enoyl-ACPNAD+ oxidoreductase (A-specific), EC 1.3.1.9
   12-methyl-trans-tetra-dec-2-enoyl-ACP + H+ + NADH => 12-methyl-tetra-decanoyl-ACP + NAD+  (cytosol)
   Genes: SEEE0631_RS36110

47. 12-methyl-tetra-decanoyl-ACPmalonyl-[acyl-carrier-protein] C-acyltransferase (decarboxylating), EC 2.3.1.41
   12-methyl-tetra-decanoyl-ACP + H+ + Malonyl-[acyl-carrier protein] => 14-methyl-3-oxo-hexa-decanoyl-ACP + acyl carrier protein + CO2  (cytosol)
   Genes: SEEE0631_RS30115 and SEEE0631_RS30135

48. 14-methyl-3-oxo-hexa-decanoyl-ACPNADP+ oxidoreductase, EC 1.1.1.100
   14-methyl-3-oxo-hexa-decanoyl-ACP + H+ + NADPH <=> 14-methyl-3-hydroxy-hexa-decanoyl-ACP + NADP+  (cytosol)
   Genes: SEEE0631_RS30125

49. 14-methyl-3-hydroxy-hexa-decanoyl-ACP hydro-lyase, EC 4.2.1.59
   14-methyl-3-hydroxy-hexa-decanoyl-ACP => 14-methyl-trans-hexa-dec-2-enoyl-ACP + H2O  (cytosol)

50. 14-methyl-trans-hexa-dec-2-enoyl-ACPNAD+ oxidoreductase (A-specific), EC 1.3.1.9
   14-methyl-trans-hexa-dec-2-enoyl-ACP + H+ + NADH => 14-methyl-hexa-decanoyl-ACP + NAD+  (cytosol)
   Genes: SEEE0631_RS36110

51. 10-methyl-trans-undec-2-enoyl-ACPNAD+ oxidoreductase (A-specific), EC 1.3.1.9
   10-methyl-trans-undec-2-enoyl-ACP + H+ + NADH => 10-methyl-undecanoyl-ACP + NAD+  (cytosol)
   Genes: SEEE0631_RS36110

52. 10-methyl-undecanoyl-ACPmalonyl-[acyl-carrier-protein] C-acyltransferase (decarboxylating), EC 2.3.1.41
   10-methyl-undecanoyl-ACP + H+ + Malonyl-[acyl-carrier protein] => 12-methyl-3-oxo-tridecanoyl-ACP + acyl carrier protein + CO2  (cytosol)
   Genes: SEEE0631_RS30115 and SEEE0631_RS30135

53. 12-methyl-3-oxo-tridecanoyl-ACPNADP+ oxidoreductase, EC 1.1.1.100
   12-methyl-3-oxo-tridecanoyl-ACP + H+ + NADPH <=> 12-methyl-3-hydroxy-tridecanoyl-ACP + NADP+  (cytosol)
   Genes: SEEE0631_RS30125

54. 12-methyl-trans-tridec-2-enoyl-ACPNAD+ oxidoreductase (A-specific), EC 1.3.1.9
   12-methyl-trans-tridec-2-enoyl-ACP + H+ + NADH => 12-methyl-tridecanoyl-ACP + NAD+  (cytosol)
   Genes: SEEE0631_RS36110

55. 12-methyl-tridecanoyl-ACPmalonyl-[acyl-carrier-protein] C-acyltransferase (decarboxylating), EC 2.3.1.41
   12-methyl-tridecanoyl-ACP + H+ + Malonyl-[acyl-carrier protein] => 14-methyl-3-oxo-pentadecanoyl-ACP + acyl carrier protein + CO2  (cytosol)
   Genes: SEEE0631_RS30115 and SEEE0631_RS30135

56. 14-methyl-3-oxo-pentadecanoyl-ACPNADP+ oxidoreductase, EC 1.1.1.100
   14-methyl-3-oxo-pentadecanoyl-ACP + H+ + NADPH <=> 14-methyl-3-hydroxy-pentadecanoyl-ACP + NADP+  (cytosol)
   Genes: SEEE0631_RS30125

57. 14-methyl-trans-pentadec-2-enoyl-ACPNAD+ oxidoreductase (A-specific), EC 1.3.1.9
   14-methyl-trans-pentadec-2-enoyl-ACP + H+ + NADH => 14-methyl-pentadecanoyl-ACP + NAD+  (cytosol)
   Genes: SEEE0631_RS36110

58. 4-methyl-trans-pent-2-enoyl-ACPNAD+ oxidoreductase (A-specific), EC 1.3.1.9
   4-methyl-trans-pent-2-enoyl-ACP + H+ + NADH => 4-methyl-pentanoyl-ACP + NAD+  (cytosol)
   Genes: SEEE0631_RS36110

59. 4-methyl-pentanoyl-ACPmalonyl-[acyl-carrier-protein] C-acyltransferase (decarboxylating), EC 2.3.1.41
   4-methyl-pentanoyl-ACP + H+ + Malonyl-[acyl-carrier protein] => 6-methyl-3-oxo-heptanoyl-ACP + acyl carrier protein + CO2  (cytosol)
   Genes: SEEE0631_RS30135 and SEEE0631_RS30115

60. 6-methyl-3-oxo-heptanoyl-ACPNADP+ oxidoreductase, EC 1.1.1.100
   6-methyl-3-oxo-heptanoyl-ACP + H+ + NADPH <=> 6-methyl-3-hydroxy-heptanoyl-ACP + NADP+  (cytosol)
   Genes: SEEE0631_RS30125

61. 6-methyl-trans-hept-2-enoyl-ACPNAD+ oxidoreductase (A-specific), EC 1.3.1.9
   6-methyl-trans-hept-2-enoyl-ACP + H+ + NADH => 6-methyl-heptanoyl-ACP + NAD+  (cytosol)
   Genes: SEEE0631_RS36110

62. 6-methyl-heptanoyl-ACPmalonyl-[acyl-carrier-protein] C-acyltransferase (decarboxylating), EC 2.3.1.41
   6-methyl-heptanoyl-ACP + H+ + Malonyl-[acyl-carrier protein] => 8-methyl-3-oxo-nonanoyl-ACP + acyl carrier protein + CO2  (cytosol)
   Genes: SEEE0631_RS30115 and SEEE0631_RS30135

63. 8-methyl-3-oxo-nonanoyl-ACPNADP+ oxidoreductase, EC 1.1.1.100
   8-methyl-3-oxo-nonanoyl-ACP + H+ + NADPH <=> 8-methyl-3-hydroxy-nonanoyl-ACP + NADP+  (cytosol)
   Genes: SEEE0631_RS30125

64. 8-methyl-trans-non-2-enoyl-ACPNAD+ oxidoreductase (A-specific), EC 1.3.1.9
   8-methyl-trans-non-2-enoyl-ACP + H+ + NADH => 8-methyl-nonanoyl-ACP + NAD+  (cytosol)
   Genes: SEEE0631_RS36110

65. 8-methyl-nonanoyl-ACPmalonyl-[acyl-carrier-protein] C-acyltransferase (decarboxylating), EC 2.3.1.41
   8-methyl-nonanoyl-ACP + H+ + Malonyl-[acyl-carrier protein] => 10-methyl-3-oxo-undecanoyl-ACP + acyl carrier protein + CO2  (cytosol)
   Genes: SEEE0631_RS30115 and SEEE0631_RS30135

66. 10-methyl-3-oxo-undecanoyl-ACPNADP+ oxidoreductase, EC 1.1.1.100
   10-methyl-3-oxo-undecanoyl-ACP + H+ + NADPH <=> 10-methyl-3-hydroxy-undecanoyl-ACP + NADP+  (cytosol)
   Genes: SEEE0631_RS30125

67. 3-hydroxyacyl-CoA dehydratase (3-hydroxyisobutyryl-CoA), EC 4.2.1.17
   2-Methylprop-2-enoyl-CoA + H2O => (S)-3-Hydroxyisobutyryl-CoA  (cytosol)
   Genes: SEEE0631_RS41995 or SEEE0631_RS32925

68. 2-Methylprop-2-enoyl-CoA (2-Methylbut-2-enoyl-CoA), EC 4.2.1.17
   2-methylcrotonoyl-CoA(4-) + H2O <=> (2S,3S)-3-hydroxy-2-methylbutanoyl-CoA(4-)  (cytosol)
   Genes: SEEE0631_RS32925 or SEEE0631_RS41995

69. 3-hydroxyacyl-CoA dehydrogenase (2-Methylacetoacetyl-CoA), EC 1.1.1.35
   (2S,3S)-3-hydroxy-2-methylbutanoyl-CoA(4-) + NAD+ <=> 2-methylacetoacetyl-CoA(4-) + H+ + NADH  (cytosol)
   Genes: ((SEEE0631_RS32925 or SEEE0631_RS41995) and unknown gene) or (SEEE0631_RS41995 or SEEE0631_RS32925)

70. Fatty-Acid- Coenzyme A Ligase (Tetradecanoate), EC 6.2.1.3
   ATP + CoA + tetradecanoate (n-C14:0) => AMP + Diphosphate + Tetradecanoyl-CoA (n-C14:0CoA)  (cytosol)
   Genes: WP_000758418.1 or SEEE0631_RS35530

71. C160 Fatty Acid Activation, EC 6.2.1.3
   ATP + CoA + Hexadecanoate (n-C16:0) => AMP + Palmitoyl-CoA (n-C16:0CoA) + Diphosphate  (cytosol)
   Genes: SEEE0631_RS35530 or WP_000758418.1

72. Fatty-Acid- Coenzyme A Ligase (Hexadecenoate)
   ATP + CoA + Hexadecenoate (n-C16:1) <=> AMP + Hexadecenoyl-CoA (n-C16:1CoA) + Diphosphate  (cytosol)
   Genes: WP_000758418.1 or SEEE0631_RS35530

73. C180 Fatty Acid Activation, EC 6.2.1.3
   ATP + CoA + octadecanoate (n-C18:0) => AMP + Diphosphate + Stearoyl-CoA (n-C18:0CoA)  (cytosol)
   Genes: SEEE0631_RS35530 or WP_000758418.1

74. C181 Fatty Acid Activation, EC 6.2.1.3
   ATP + CoA + octadecenoate (n-C18:1) => AMP + Octadecenoyl-CoA (n-C18:1CoA) + Diphosphate  (cytosol)
   Genes: SEEE0631_RS35530 or WP_000758418.1

75. fatty-acid--CoA ligase (ANTEISO15), EC 6.2.1.3
   ATP + CoA + Fatty acid (Anteiso-C15:0) <=> fa4coa,Anteiso-C15:0 CoA Anteisopentadecanoyl-CoA + AMP + Diphosphate  (cytosol)
   Genes: WP_000758418.1 or SEEE0631_RS35530

76. fatty-acid--CoA ligase (ANTEISO17), EC 6.2.1.3
   ATP + CoA + Fatty acid (Anteiso-C17:0) <=> fa12coa,Anteiso-C17:0 CoA Anteisoheptadecanoyl-CoA + AMP + Diphosphate  (cytosol)
   Genes: WP_000758418.1 or SEEE0631_RS35530

77. fatty-acid--CoA ligase (ISO14), EC 6.2.1.3
   ATP + CoA + Fatty acid (Iso-C14:0) <=> AMP + fa1coa,Iso-C14:0 CoA Isotetradecanoyl-CoA + Diphosphate  (cytosol)
   Genes: WP_000758418.1 or SEEE0631_RS35530

78. fatty-acid--CoA ligase (ISO15), EC 6.2.1.3
   ATP + CoA + Fatty acid (Iso-C15:0) <=> AMP + fa3coa,Iso-C15:0 CoA Isopentadecanoyl-CoA + Diphosphate  (cytosol)
   Genes: WP_000758418.1 or SEEE0631_RS35530

79. fatty-acid--CoA ligase (ISO16), EC 6.2.1.3
   ATP + CoA + Fatty acid (iso-C16:0) <=> AMP + fa6coa,Iso-C16:0 CoA Isohexadecanoyl-CoA + Diphosphate  (cytosol)
   Genes: SEEE0631_RS35530 or WP_000758418.1

80. fatty-acid--CoA ligase (ISO17), EC 6.2.1.3
   ATP + CoA + Fatty acid (Iso-C17:0) <=> AMP + fa11coa, Iso-C17:0 CoA Isoheptadecanoyl-CoA + Diphosphate  (cytosol)
   Genes: SEEE0631_RS35530 or WP_000758418.1

81. 3-hydroxyacyl-CoA dehydrogenase (acetoacetyl-CoA), EC 1.1.1.35
   Acetoacetyl-CoA + H+ + NADH <=> (S)-3-hydroxybutanoyl-CoA(4-) + NAD+  (cytosol)
   Genes: ((SEEE0631_RS32925 or SEEE0631_RS41995) and unknown gene) or (SEEE0631_RS32925 or SEEE0631_RS41995)

82. 3-hydroxyacyl-CoA dehydratase (3-hydroxybutanoyl-CoA), EC 4.2.1.17
   (S)-3-hydroxybutanoyl-CoA(4-) <=> crotonoyl-CoA(4-) + H2O  (cytosol)
   Genes: SEEE0631_RS41995 or SEEE0631_RS32925

83. 3-hydroxyacyl-CoA dehydrogenase (3-oxohexanoyl-CoA), EC 1.1.1.35
   3-Oxohexanoyl-CoA + H+ + NADH <=> (S)-3-Hydroxyhexanoyl-CoA + NAD+  (cytosol)
   Genes: ((SEEE0631_RS32925 or SEEE0631_RS41995) and unknown gene) or (SEEE0631_RS32925 or SEEE0631_RS41995)

84. 3-hydroxyacyl-CoA dehydrogenase (3-oxooctanoyl-CoA), EC 1.1.1.35
   3-Oxooctanoyl-CoA + H+ + NADH <=> (S)-3-Hydroxyoctanoyl-CoA + NAD+  (cytosol)
   Genes: (unknown gene and (SEEE0631_RS41995 or SEEE0631_RS32925)) or (SEEE0631_RS41995 or SEEE0631_RS32925)

85. 3-hydroxyacyl-CoA dehydratase (3-hydroxyoctanoyl-CoA), EC 4.2.1.17
   (S)-3-Hydroxyoctanoyl-CoA <=> H2O + trans-Oct-2-enoyl-CoA  (cytosol)
   Genes: SEEE0631_RS32925 or SEEE0631_RS41995

86. 3-hydroxyacyl-CoA dehydrogenase (3-oxodecanoyl-CoA), EC 1.1.1.35
   3-Oxodecanoyl-CoA + H+ + NADH <=> (S)-3-Hydroxydecanoyl-CoA + NAD+  (cytosol)
   Genes: (unknown gene and (SEEE0631_RS32925 or SEEE0631_RS41995)) or (SEEE0631_RS41995 or SEEE0631_RS32925)

87. 3-hydroxyacyl-CoA dehydratase (3-hydroxydecanoyl-CoA), EC 4.2.1.17
   (S)-3-Hydroxydecanoyl-CoA <=> trans-Dec-2-enoyl-CoA + H2O  (cytosol)
   Genes: SEEE0631_RS41995 or SEEE0631_RS32925

88. 3-hydroxyacyl-CoA dehydrogenase (3-oxododecanoyl-CoA), EC 1.1.1.35
   3-Oxododecanoyl-CoA + H+ + NADH <=> (S)-3-Hydroxydodecanoyl-CoA + NAD+  (cytosol)
   Genes: (unknown gene and (SEEE0631_RS32925 or SEEE0631_RS41995)) or (SEEE0631_RS41995 or SEEE0631_RS32925)

89. 3-hydroxyacyl-CoA dehydratase (3-hydroxydodecanoyl-CoA), EC 4.2.1.17
   (S)-3-Hydroxydodecanoyl-CoA <=> trans-Dodec-2-enoyl-CoA + H2O  (cytosol)
   Genes: SEEE0631_RS32925 or SEEE0631_RS41995

90. 3-hydroxyacyl-CoA dehydrogenase (3-oxotetradecanoyl-CoA), EC 1.1.1.35
   3-Oxotetradecanoyl-CoA + H+ + NADH <=> (S)-3-Hydroxytetradecanoyl-CoA + NAD+  (cytosol)
   Genes: ((SEEE0631_RS41995 or SEEE0631_RS32925) and unknown gene) or (SEEE0631_RS32925 or SEEE0631_RS41995)

91. 3-hydroxyacyl-CoA dehydratase (3-hydroxytetradecanoyl-CoA), EC 4.2.1.17
   (S)-3-Hydroxytetradecanoyl-CoA <=> H2O + trans-Tetradec-2-enoyl-CoA  (cytosol)
   Genes: SEEE0631_RS41995 or SEEE0631_RS32925

92. 3-hydroxyacyl-CoA dehydrogenase (3-oxohexadecanoyl-CoA), EC 1.1.1.35
   3-oxopalmitoyl-CoA(4-) + H+ + NADH <=> (S)-3-Hydroxyhexadecanoyl-CoA + NAD+  (cytosol)
   Genes: (unknown gene and (SEEE0631_RS41995 or SEEE0631_RS32925)) or (SEEE0631_RS32925 or SEEE0631_RS41995)

93. 3-hydroxyacyl-CoA dehydratase (3-hydroxyhexadecanoyl-CoA), EC 4.2.1.17
   (S)-3-Hydroxyhexadecanoyl-CoA <=> H2O + trans-Hexadec-2-enoyl-CoA  (cytosol)
   Genes: SEEE0631_RS32925 or SEEE0631_RS41995

94. 3-hydroxyadipyl-CoA dehydrogenase (NADH), EC 1.1.1.35
   (3S)-3-Hydroxyadipyl-CoA + NAD+ => H+ + NADH + 3-Oxoadipyl-CoA  (cytosol)
   Genes: (unknown gene and (SEEE0631_RS41995 or SEEE0631_RS32925)) or (SEEE0631_RS41995 or SEEE0631_RS32925)

95. beta-ketoacyl-ACP synthase, EC 2.3.1.41
   Acetyl-ACP + H+ + Malonyl-[acyl-carrier protein] => acyl carrier protein + Acetoacetyl-ACP + CO2  (cytosol)
   Genes: (SEEE0631_RS30135 and SEEE0631_RS30115) or SEEE0631_RS32875

96. 3-oxoacyl-[acyl-carrier-protein] reductase (n-C4:0), EC 1.1.1.100
   Acetoacetyl-ACP + H+ + NADPH <=> (3R)-3-Hydroxyacyl-[acyl-carrier protein] + NADP+  (cytosol)
   Genes: SEEE0631_RS30125

97. 3-hydroxyacyl-[acyl-carrier-protein] dehydratase (n-C4:0), EC 4.2.1.59
   (3R)-3-Hydroxyacyl-[acyl-carrier protein] => But-2-enoyl-[acyl-carrier protein] + H2O  (cytosol)

98. enoyl-[acyl-carrier-protein] reductase (NADH) (n-C4:0), EC 1.3.1.9
   But-2-enoyl-[acyl-carrier protein] + H+ + NADH => Butyryl-ACP (n-C4:0ACP) + NAD+  (cytosol)
   Genes: SEEE0631_RS36110

99. 3-oxoacyl-[acyl-carrier-protein] synthase (n-C6:0), EC 2.3.1.41
   Butyryl-ACP (n-C4:0ACP) + H+ + Malonyl-[acyl-carrier protein] => 3-Oxohexanoyl-[acyl-carrier protein] + acyl carrier protein + CO2  (cytosol)
   Genes: (SEEE0631_RS30135 and SEEE0631_RS30115) or SEEE0631_RS32875

100. 3-oxoacyl-[acyl-carrier-protein] reductase (n-C6:0), EC 1.1.1.100
   3-Oxohexanoyl-[acyl-carrier protein] + H+ + NADPH <=> (R)-3-Hydroxyhexanoyl-[acyl-carrier protein] + NADP+  (cytosol)
   Genes: SEEE0631_RS30125

101. 3-hydroxyacyl-[acyl-carrier-protein] dehydratase (n-C6:0), EC 4.2.1.59
   (R)-3-Hydroxyhexanoyl-[acyl-carrier protein] => H2O + trans-Hex-2-enoyl-[acyl-carrier protein]  (cytosol)

102. enoyl-[acyl-carrier-protein] reductase (NADH) (n-C6:0), EC 1.3.1.9
   H+ + NADH + trans-Hex-2-enoyl-[acyl-carrier protein] => Hexanoyl-ACP (n-C6:0ACP) + NAD+  (cytosol)
   Genes: SEEE0631_RS36110

103. 3-oxoacyl-[acyl-carrier-protein] synthase (n-C8:0), EC 2.3.1.41
   H+ + Hexanoyl-ACP (n-C6:0ACP) + Malonyl-[acyl-carrier protein] => 3-Oxooctanoyl-[acyl-carrier protein] + acyl carrier protein + CO2  (cytosol)
   Genes: (SEEE0631_RS30135 and SEEE0631_RS30115) or SEEE0631_RS32875

104. 3-oxoacyl-[acyl-carrier-protein] reductase (n-C8:0), EC 1.1.1.100
   3-Oxooctanoyl-[acyl-carrier protein] + H+ + NADPH <=> (R)-3-Hydroxyoctanoyl-[acyl-carrier protein] + NADP+  (cytosol)
   Genes: SEEE0631_RS30125

105. 3-hydroxyacyl-[acyl-carrier-protein] dehydratase (n-C8:0), EC 4.2.1.59
   (R)-3-Hydroxyoctanoyl-[acyl-carrier protein] => H2O + trans-Oct-2-enoyl-[acyl-carrier protein]  (cytosol)

106. enoyl-[acyl-carrier-protein] reductase (NADH) (n-C8:0), EC 1.3.1.9
   H+ + NADH + trans-Oct-2-enoyl-[acyl-carrier protein] => NAD+ + Octanoyl-ACP (n-C8:0ACP)  (cytosol)
   Genes: SEEE0631_RS36110

107. 3-oxoacyl-[acyl-carrier-protein] synthase (n-C10:0), EC 2.3.1.41
   H+ + Malonyl-[acyl-carrier protein] + Octanoyl-ACP (n-C8:0ACP) => 3-Oxodecanoyl-[acyl-carrier protein] + acyl carrier protein + CO2  (cytosol)
   Genes: (SEEE0631_RS30135 and SEEE0631_RS30115) or SEEE0631_RS32875

108. 3-oxoacyl-[acyl-carrier-protein] reductase (n-C10:0), EC 1.1.1.100
   3-Oxodecanoyl-[acyl-carrier protein] + H+ + NADPH <=> (R)-3-Hydroxydecanoyl-[acyl-carrier protein] + NADP+  (cytosol)
   Genes: SEEE0631_RS30125

109. 3-hydroxyacyl-[acyl-carrier-protein] dehydratase (n-C10:0), EC 4.2.1.59
   (R)-3-Hydroxydecanoyl-[acyl-carrier protein] => H2O + trans-Dec-2-enoyl-[acyl-carrier protein]  (cytosol)

110. enoyl-[acyl-carrier-protein] reductase (NADH) (n-C10:0), EC 1.3.1.9
   H+ + NADH + trans-Dec-2-enoyl-[acyl-carrier protein] => Decanoyl-ACP (n-C10:0ACP) + NAD+  (cytosol)
   Genes: SEEE0631_RS36110

111. 3-oxoacyl-[acyl-carrier-protein] synthase (n-C12:0), EC 2.3.1.41
   Decanoyl-ACP (n-C10:0ACP) + H+ + Malonyl-[acyl-carrier protein] => 3-Oxododecanoyl-[acyl-carrier protein] + acyl carrier protein + CO2  (cytosol)
   Genes: (SEEE0631_RS30135 and SEEE0631_RS30115) or SEEE0631_RS32875

112. 3-oxoacyl-[acyl-carrier-protein] reductase (n-C12:0), EC 1.1.1.100
   3-Oxododecanoyl-[acyl-carrier protein] + H+ + NADPH <=> (R)-3-Hydroxydodecanoyl-[acyl-carrier protein] + NADP+  (cytosol)
   Genes: SEEE0631_RS30125

113. 3-hydroxyacyl-[acyl-carrier-protein] dehydratase (n-C12:0), EC 4.2.1.59
   (R)-3-Hydroxydodecanoyl-[acyl-carrier protein] => H2O + trans-Dodec-2-enoyl-[acyl-carrier protein]  (cytosol)

114. enoyl-[acyl-carrier-protein] reductase (NADH) (n-C12:0), EC 1.3.1.9
   H+ + NADH + trans-Dodec-2-enoyl-[acyl-carrier protein] => Dodecanoyl-ACP (n-C12:0ACP) + NAD+  (cytosol)
   Genes: SEEE0631_RS36110

115. 3-oxoacyl-[acyl-carrier-protein] synthase (n-C14:0), EC 2.3.1.41
   Dodecanoyl-ACP (n-C12:0ACP) + H+ + Malonyl-[acyl-carrier protein] => 3-Oxotetradecanoyl-[acyl-carrier protein] + acyl carrier protein + CO2  (cytosol)
   Genes: (SEEE0631_RS30135 and SEEE0631_RS30115) or SEEE0631_RS32875

116. 3-oxoacyl-[acyl-carrier-protein] reductase (n-C14:0), EC 1.1.1.100
   3-Oxotetradecanoyl-[acyl-carrier protein] + H+ + NADPH <=> (R)-3-Hydroxytetradecanoyl-[acyl-carrier protein] + NADP+  (cytosol)
   Genes: SEEE0631_RS30125

117. 3-hydroxyacyl-[acyl-carrier-protein] dehydratase (n-C14:0), EC 4.2.1.59
   (R)-3-Hydroxytetradecanoyl-[acyl-carrier protein] => H2O + trans-Tetradec-2-enoyl-[acyl-carrier protein]  (cytosol)

118. enoyl-[acyl-carrier-protein] reductase (NADH) (n-C14:0), EC 1.3.1.9
   H+ + NADH + trans-Tetradec-2-enoyl-[acyl-carrier protein] => Myristoyl-ACP (n-C14:0ACP) + NAD+  (cytosol)
   Genes: SEEE0631_RS36110

119. 3-oxoacyl-[acyl-carrier-protein] synthase (n-C16:0), EC 2.3.1.41
   H+ + Malonyl-[acyl-carrier protein] + Myristoyl-ACP (n-C14:0ACP) => 3-Oxohexadecanoyl-[acyl-carrier protein] + acyl carrier protein + CO2  (cytosol)
   Genes: (SEEE0631_RS30135 and SEEE0631_RS30115) or SEEE0631_RS32875

120. 3-oxoacyl-[acyl-carrier-protein] reductase (n-C16:0), EC 1.1.1.100
   3-Oxohexadecanoyl-[acyl-carrier protein] + H+ + NADPH <=> R-3-hydroxypalmitoyl-[acyl-carrier protein] + NADP+  (cytosol)
   Genes: SEEE0631_RS30125

121. 3-hydroxyacyl-[acyl-carrier-protein] dehydratase (n-C16:0), EC 4.2.1.59
   R-3-hydroxypalmitoyl-[acyl-carrier protein] => H2O + trans-Hexadec-2-enoyl-[acyl-carrier protein]  (cytosol)

122. enoyl-[acyl-carrier-protein] reductase (NADH) (n-C16:0), EC 1.3.1.9
   H+ + NADH + trans-Hexadec-2-enoyl-[acyl-carrier protein] => NAD+ + Palmitoyl-ACP (n-C16:0ACP)  (cytosol)
   Genes: SEEE0631_RS36110

123. 3-oxoacyl-[acyl-carrier-protein] synthase (n-C18:0), EC 2.3.1.41
   H+ + Malonyl-[acyl-carrier protein] + Palmitoyl-ACP (n-C16:0ACP) => 3-Oxooctadecanoyl-[acyl-carrier protein] + acyl carrier protein + CO2  (cytosol)
   Genes: SEEE0631_RS30135 and SEEE0631_RS30115

124. 3-oxoacyl-[acyl-carrier-protein] reductase (n-C18:0), EC 1.1.1.100
   3-Oxooctadecanoyl-[acyl-carrier protein] + H+ + NADPH <=> (R)-3-Hydroxyoctadecanoyl-[acyl-carrier protein] + NADP+  (cytosol)
   Genes: SEEE0631_RS30125

125. 3-hydroxyacyl-[acyl-carrier-protein] dehydratase (n-C18:0), EC 4.2.1.59
   (R)-3-Hydroxyoctadecanoyl-[acyl-carrier protein] => H2O + trans-octadec-2-enoyl-[acyl-carrier protein]  (cytosol)

126. enoyl-[acyl-carrier-protein] reductase (NADH) (n-C18:0), EC 1.3.1.9
   H+ + NADH + trans-octadec-2-enoyl-[acyl-carrier protein] => NAD+ + Octadecanoyl-ACP (n-C18:0ACP)  (cytosol)
   Genes: SEEE0631_RS36110

127. Palmitoyl Coenzyme A Hydrolase
   docosanoylcoa + H2O <=> CoA + Behenic acid + H+  (cytosol)
   Genes: SEEE0631_RS31555 or WP_000425484.1

128. Palmitoyl Coenzyme A Hydrolase, EC 3.1.2.2
   H2O + tetracosanoyl-CoA (n-C24:0CoA) <=> CoA + H+ + lignocerate  (cytosol)
   Genes: SEEE0631_RS31555 or WP_000425484.1

129. RE3237
   H2O + nervonyl coenzyme A <=> CoA + H+ + nervonate  (cytosol)
   Genes: SEEE0631_RS31555 or WP_000425484.1

130. RE3238
   11-cis-eicosenoyl-CoA + H2O <=> Eicosenoic acid + CoA + H+  (cytosol)
   Genes: SEEE0631_RS31555 or WP_000425484.1

131. RE3239
   cis-13-docosenoyl-CoA + H2O <=> CoA + docosenoic acid (C22:1) + H+  (cytosol)
   Genes: WP_000425484.1 or SEEE0631_RS31555

Genes: SEEE0631_RS30125, SEEE0631_RS30135, SEEE0631_RS30115, SEEE0631_RS32875, SEEE0631_RS36110, SEEE0631_RS41995, SEEE0631_RS32925, WP_000758418.1, SEEE0631_RS35530, SEEE0631_RS31555, WP_000425484.1

Subsystem: Fatty acid synthesis